Pathway: Metabolic pathways - Tahibacter amnicola (part 6 of 8)
KEGG pathway tamn01100
Organism: Tahibacter amnicola (Prokaryotes > Bacteria > other Gammaproteobacteria > Tahibacter)
Genes are placed on KEGG's reference pathway by orthology. The organism may not use every step.

[Further reactions]
(GlcNAc)2 (Man)8 (Asn)1 <=> (GlcNAc)2 (Man)5 (Asn)1. G10694 + 3 H2O <=> G00012 + 3 D-Mannose (R12479, EC 3.2.1.113). Catalysed by mannosyl-oligosaccharide alpha-1,2-mannosidase: N4264_12605.
Acetoacetate <=> (R)-3-Hydroxybutanoate. (R)-3-Hydroxybutanoate + NAD+ <=> Acetoacetate + NADH + H+ (R01361, EC 1.1.1.30). Catalysed by 3-hydroxybutyrate dehydrogenase: N4264_09315.
L-Serine <=> Pyruvate. L-Serine <=> Pyruvate + Ammonia (R00220, EC 4.3.1.17, 4.3.1.19). Catalysed by L-serine dehydratase: N4264_23165; threonine dehydratase: N4264_00565, N4264_02565, N4264_05940; L-serine/L-threonine ammonia-lyase: N4264_03740.
8-Amino-7-(carboxyamino)nonanoate <=> Dethiobiotin. 8-Amino-7-(carboxyamino)nonanoate + ATP <=> Dethiobiotin + ADP + Orthophosphate (R12934, EC 6.3.3.3). Catalysed by dethiobiotin synthetase: bioD.
CDP-4-dehydro-6-deoxy-D-glucose <=> CDP-4-dehydro-3,6-dideoxy-D-glucose. CDP-4-dehydro-3,6-dideoxy-D-glucose + NAD+ + H2O <=> CDP-4-dehydro-6-deoxy-D-glucose + NADH + H+ (R03391, EC 1.17.1.1). Catalysed by CDP-4-dehydro-6-deoxyglucose reductase, E3: N4264_01295.
CDP-4-dehydro-6-deoxy-D-glucose <=> CDP-4-dehydro-3,6-dideoxy-D-glucose. CDP-4-dehydro-3,6-dideoxy-D-glucose + NADP+ + H2O <=> CDP-4-dehydro-6-deoxy-D-glucose + NADPH + H+ (R03392, EC 1.17.1.1). Catalysed by CDP-4-dehydro-6-deoxyglucose reductase, E3: N4264_01295.
L-Histidine <=> Hercynine. L-Histidine + 3 S-Adenosyl-L-methionine + H+ <=> Hercynine + 3 S-Adenosyl-L-homocysteine (R01169, EC 2.1.1.44). Catalysed by L-histidine Nalpha-methyltransferase: egtD (N4264_09565).
Decaprenol phosphate + UDP-N-acetyl-D-glucosamine <=> GlcNAc-pyrophosphoryldecaprenol. UDP-N-acetyl-D-glucosamine + Decaprenol phosphate <=> UMP + GlcNAc-pyrophosphoryldecaprenol (R12075, EC 2.7.8.35). Catalysed by UDP-GlcNAc:undecaprenyl-phosphate/decaprenyl-phosphate GlcNAc-1-phosphate transferase: N4264_16800.
GDP-mannose <=> GDP-4-dehydro-6-deoxy-D-mannose. GDP-mannose <=> GDP-4-dehydro-6-deoxy-D-mannose + H2O (R00888, EC 4.2.1.47). Catalysed by GDPmannose 4,6-dehydratase: gmd (N4264_12490), N4264_25045.
S-Adenosyl-L-homocysteine <=> L-Homocysteine. S-Adenosyl-L-homocysteine + H2O <=> Adenosine + L-Homocysteine (R00192, EC 3.13.2.1). Catalysed by adenosylhomocysteinase: ahcY (N4264_06575).
1D-myo-Inositol 3-phosphate <=> myo-Inositol. 1D-myo-Inositol 3-phosphate + H2O <=> myo-Inositol + Orthophosphate (R01187, EC 3.1.3.25). Catalysed by myo-inositol-1(or 4)-monophosphatase: N4264_21325.
L-Arginine <=> Agmatine. L-Arginine <=> Agmatine + CO2 (R00566, EC 4.1.1.19). Catalysed by arginine decarboxylase: speA (N4264_01360).
N-Acetylputrescine <=> N4-Acetylaminobutanal. N-Acetylputrescine + H2O + Oxygen <=> N4-Acetylaminobutanal + Ammonia + Hydrogen peroxide (R04025, EC 1.4.3.4). Catalysed by monoamine oxidase: N4264_03875.
gamma-L-Glutamylputrescine <=> gamma-Glutamyl-gamma-aminobutyraldehyde. gamma-L-Glutamylputrescine + H2O + Oxygen <=> gamma-Glutamyl-gamma-aminobutyraldehyde + Ammonia + Hydrogen peroxide (R07415, EC 1.4.3.-). Catalysed by gamma-glutamylputrescine oxidase: N4264_09825, N4264_17940.
L-Tyrosine <=> 3,4-Dihydroxy-L-phenylalanine. L-Tyrosine + Oxygen <=> 3,4-Dihydroxy-L-phenylalanine + H2O (R00731, EC 1.14.18.1). Catalysed by tyrosinase: N4264_04995, N4264_25580.
(S)-Malate <=> Pyruvate + CO2. (S)-Malate + NADP+ <=> Pyruvate + CO2 + NADPH + H+ (R00216, EC 1.1.1.40). Catalysed by malate dehydrogenase (oxaloacetate-decarboxylating)(NADP+): N4264_04055.
UDP-alpha-D-galactose <=> UDP-glucose. UDP-glucose <=> UDP-alpha-D-galactose (R00291, EC 5.1.3.2). Catalysed by UDP-glucose 4-epimerase: galE (N4264_16535).
sn-Glycerol 3-phosphate <=> 1-Acyl-sn-glycerol 3-phosphate. sn-Glycerol 3-phosphate + Acyl-CoA <=> 1-Acyl-sn-glycerol 3-phosphate + CoA (R00851, EC 2.3.1.15). Catalysed by glycerol-3-phosphate O-acyltransferase: plsB (N4264_02765).
1,2-Diacyl-sn-glycerol <=> Triacylglycerol. Triacylglycerol + CoA <=> 1,2-Diacyl-sn-glycerol + Acyl-CoA (R02251, EC 2.3.1.20). Catalysed by wax synthase / diacylglycerol O-acyltransferase: N4264_09965.
(S)-1-Pyrroline-5-carboxylate <=> L-Proline. L-Proline + NAD+ <=> (S)-1-Pyrroline-5-carboxylate + NADH + H+ (R01248, EC 1.5.1.2). Catalysed by pyrroline-5-carboxylate reductase: proC.
GMP <=> Guanosine. GMP + H2O <=> Guanosine + Orthophosphate (R01227, EC 3.1.3.5). Catalysed by 5'-nucleotidase: N4264_07385; 5'/3'-nucleotidase: surE.
4-Amino-5-hydroxymethyl-2-methylpyrimidine diphosphate + 4-Methyl-5-(2-phosphooxyethyl)thiazole <=> Thiamin monophosphate. 4-Amino-5-hydroxymethyl-2-methylpyrimidine diphosphate + 4-Methyl-5-(2-phosphooxyethyl)thiazole <=> Diphosphate + Thiamin monophosphate (R03223, EC 2.5.1.3). Catalysed by thiamine-phosphate pyrophosphorylase: thiE.
3-(Methylthio)propanoyl-CoA <=> 3-(Methylthio)acryloyl-CoA. 3-(Methylthio)propanoyl-CoA + Acceptor <=> 3-(Methylthio)acryloyl-CoA + Reduced acceptor (R11130, EC 1.3.99.41). Catalysed by 3-(methylsulfanyl)propanoyl-CoA dehydrogenase: N4264_07080.
Prephenate <=> 3-(4-Hydroxyphenyl)pyruvate. Prephenate + NAD+ <=> 3-(4-Hydroxyphenyl)pyruvate + CO2 + NADH + H+ (R01728, EC 1.3.1.12). Catalysed by chorismate mutase / prephenate dehydrogenase: N4264_25115.
L-Ornithine <=> D-Ornithine (R00672, EC 5.1.1.10). Catalysed by amino-acid racemase: N4264_16605.
L-Arogenate <=> L-Phenylalanine. L-Arogenate <=> L-Phenylalanine + H2O + CO2 (R00691, EC 4.2.1.51). Catalysed by chorismate mutase / prephenate dehydratase: pheA.
N-Acetyl-D-glucosamine <=> N-Acetyl-D-glucosamine 6-phosphate. ATP + N-Acetyl-D-glucosamine <=> ADP + N-Acetyl-D-glucosamine 6-phosphate (R01201, EC 2.7.1.59). Catalysed by N-acetylglucosamine kinase: N4264_13305.
O-Acetyl-L-serine + Hydrogen sulfide <=> L-Cysteine. O-Acetyl-L-serine + Hydrogen sulfide <=> L-Cysteine + Acetate (R00897, EC 2.5.1.47). Catalysed by cysteine synthase: cysK (N4264_04360), cysK (N4264_22745).
Nitrate <=> Nitrite. Nitrate + Hydroquinone <=> Nitrite + Quinone + H2O (R09497, EC 1.7.5.1). Catalysed by nitrate reductase / nitrite oxidoreductase, alpha subunit: N4264_12900; nitrate reductase / nitrite oxidoreductase, beta subunit: narH; nitrate reductase gamma subunit: narI.
D-Glucose 1-phosphate <=> D-Glucose 6-phosphate (R08639, EC 5.4.2.2). Catalysed by phosphomannomutase / phosphoglucomutase: N4264_00965.
UDP-N-acetyl-alpha-D-glucosamine <=> UDP-N-acetyl-D-mannosamine (R00420, EC 5.1.3.14). Catalysed by UDP-N-acetylglucosamine 2-epimerase (non-hydrolysing): wecB (N4264_08730), wecB (N4264_16755).
Hexadecanoic acid <=> Palmitoyl-CoA. ATP + Hexadecanoic acid + CoA <=> AMP + Palmitoyl-CoA + Diphosphate (R01280, EC 6.2.1.3). Catalysed by long-chain-fatty-acid---CoA ligase: N4264_10390.
Ubiquinone + NADH + H+ => Ubiquinol + NAD+. Ubiquinone + NADH + H+ + 4 H+ <=> Ubiquinol + NAD+ + 4 H+ (R11945, EC 7.1.1.2). Catalysed by NADH-quinone oxidoreductase subunit A: N4264_08875; NADH-quinone oxidoreductase subunit B: N4264_08880; NADH-quinone oxidoreductase subunit C: N4264_08885; NADH-quinone oxidoreductase subunit D: N4264_08890; NADH-quinone oxidoreductase subunit E: nuoE (N4264_08895); NADH-quinone oxidoreductase subunit F: nuoF (N4264_08900); NADH-quinone oxidoreductase subunit G: nuoG (N4264_08905); NADH-quinone oxidoreductase subunit H: nuoH (N4264_08910); NADH-quinone oxidoreductase subunit I: nuoI (N4264_08915); NADH-quinone oxidoreductase subunit J: N4264_08920; NADH-quinone oxidoreductase subunit K: nuoK (N4264_08925); NADH-quinone oxidoreductase subunit L: nuoL (N4264_08930); NADH-quinone oxidoreductase subunit M: N4264_08935; NADH-quinone oxidoreductase subunit N: nuoN (N4264_08940).
D-Ribose 5-phosphate <=> 5-Phospho-alpha-D-ribose 1-diphosphate. ATP + D-Ribose 5-phosphate <=> AMP + 5-Phospho-alpha-D-ribose 1-diphosphate (R01049, EC 2.7.6.1). Catalysed by ribose-phosphate pyrophosphokinase: N4264_14595, N4264_14980, N4264_22180.
2-Oxoadipate <=> Glutaryl-CoA. 2-Oxoadipate + CoA + NAD+ <=> Glutaryl-CoA + CO2 + NADH + H+ (R01933, EC 1.2.1.-). Catalysed by dihydrolipoyl dehydrogenase: lpdA; 2-oxoglutarate dehydrogenase E2 component (dihydrolipoamide succinyltransferase): odhB.
Malonyl-[acyl-carrier protein] + Hexadecanoyl-[acp] <=> 3-Oxostearoyl-[acp]. Hexadecanoyl-[acp] + Malonyl-[acyl-carrier protein] <=> 3-Oxostearoyl-[acp] + Acyl-carrier protein + CO2 (R07762, EC 2.3.1.179, 2.3.1.41). Catalysed by 3-oxoacyl-[acyl-carrier-protein] synthase I: N4264_03330, N4264_12855; 3-oxoacyl-[acyl-carrier-protein] synthase II: N4264_05480, N4264_05490, fabF.
3-Oxostearoyl-[acp] <=> (3R)-3-Hydroxyoctadecanoyl-[acyl-carrier protein]. 3-Oxostearoyl-[acp] + NADPH + H+ <=> (3R)-3-Hydroxyoctadecanoyl-[acyl-carrier protein] + NADP+ (R07763, EC 1.1.1.100). Catalysed by 3-oxoacyl-[acyl-carrier protein] reductase: fabG, N4264_05505, N4264_10190, N4264_14705, N4264_19860.
(3R)-3-Hydroxyoctadecanoyl-[acyl-carrier protein] <=> (2E)-Octadecenoyl-[acp]. (3R)-3-Hydroxyoctadecanoyl-[acyl-carrier protein] <=> (2E)-Octadecenoyl-[acp] + H2O (R07764, EC 2.3.1.-, 4.2.1.-). Catalysed by 3-hydroxyacyl-[acyl-carrier-protein] dehydratase: N4264_15690, fabZ.
(2E)-Octadecenoyl-[acp] <=> Octadecanoyl-[acyl-carrier protein]. (2E)-Octadecenoyl-[acp] + NADH + H+ <=> Octadecanoyl-[acyl-carrier protein] + NAD+ (R07765, EC 1.3.1.9). Catalysed by enoyl-[acyl-carrier protein] reductase I: N4264_08280.
Retinol <=> Retinal. Retinol + NAD+ <=> Retinal + NADH + H+ (R02124, EC 1.1.1.1). Catalysed by S-(hydroxymethyl)glutathione dehydrogenase / alcohol dehydrogenase: N4264_00645.
CoA <=> Acyl-carrier protein. CoA + Apo-[acyl-carrier protein] <=> Adenosine 3',5'-bisphosphate + Acyl-carrier protein (R01625, EC 2.7.8.-). Catalysed by 4'-phosphopantetheinyl transferase: N4264_01805, N4264_17235.
Acyl-carrier protein <=> Pantetheine 4'-phosphate. Acyl-carrier protein + H2O <=> Pantetheine 4'-phosphate + Apo-[acyl-carrier protein] (R01623, EC 3.1.4.14). Catalysed by acyl carrier protein phosphodiesterase: N4264_00190.
Pantetheine 4'-phosphate <=> Dephospho-CoA. Dephospho-CoA + H2O <=> Pantetheine 4'-phosphate + AMP (R03036, EC 3.6.1.9). Catalysed by nucleoside triphosphate diphosphatase: mazG (N4264_22920).
Malonyl-CoA <=> 3-Hydroxyhexadeca-4,6,8,10,12,14-hexaenoyl-[acp]. 8 Malonyl-CoA + 7 NADPH + 7 H+ + Acyl-carrier protein <=> 3-Hydroxyhexadeca-4,6,8,10,12,14-hexaenoyl-[acp] + 8 CoA + 8 CO2 + 6 H2O + 7 NADP+ (R11435). Catalysed by enediyne polyketide synthase: N4264_07435.
Acetoacetyl-CoA <=> Acetoacetate. Succinyl-CoA + Acetoacetate <=> Succinate + Acetoacetyl-CoA (R00410, EC 2.8.3.5). Catalysed by 3-oxoacid CoA-transferase: N4264_06605.
Acetoacetyl-CoA <=> Acetoacetate. ATP + Acetoacetate + CoA <=> AMP + Diphosphate + Acetoacetyl-CoA (R01357, EC 6.2.1.16). Catalysed by acetoacetyl-CoA synthetase: N4264_06155.
(S)-3-Hydroxybutanoyl-CoA <=> (R)-3-Hydroxybutanoyl-CoA (R03276, EC 5.1.2.3). Catalysed by 3-hydroxyacyl-CoA dehydrogenase / enoyl-CoA hydratase / 3-hydroxybutyryl-CoA epimerase: N4264_08500.
(R)-3-Hydroxybutanoyl-CoA <=> Poly-beta-hydroxybutyrate. n (R)-3-Hydroxybutanoyl-CoA <=> Poly-beta-hydroxybutyrate + n CoA (R04254, EC 2.3.1.304). Catalysed by poly[(R)-3-hydroxyalkanoate] polymerase subunit PhaC: N4264_08990; poly[(R)-3-hydroxyalkanoate] polymerase subunit PhaE: phaE (N4264_08985).
Poly-beta-hydroxybutyrate <=> (R)-3-((R)-3-Hydroxybutanoyloxy)butanoate. Poly-beta-hydroxybutyrate + H2O <=> Poly[(R)-3-hydroxybutanoate]x + (R)-3-((R)-3-Hydroxybutanoyloxy)butanoate (R05118, EC 3.1.1.75). Catalysed by poly(3-hydroxybutyrate) depolymerase: phaZ (N4264_19275).
(R)-3-((R)-3-Hydroxybutanoyloxy)butanoate <=> (R)-3-Hydroxybutanoate. (R)-3-((R)-3-Hydroxybutanoyloxy)butanoate + H2O <=> 2 (R)-3-Hydroxybutanoate (R00048, EC 3.1.1.22). Catalysed by hydroxybutyrate-dimer hydrolase: N4264_09320.
3-Oxopropanoate <=> beta-Alanine. L-Alanine + 3-Oxopropanoate <=> Pyruvate + beta-Alanine (R00907, EC 2.6.1.18). Catalysed by beta-alanine--pyruvate transaminase: N4264_03920.
Propanoyl-CoA <=> 2-Methylacetoacetyl-CoA. Propanoyl-CoA + Acetyl-CoA <=> CoA + 2-Methylacetoacetyl-CoA (R00927, EC 2.3.1.16). Catalysed by acetyl-CoA acyltransferase: N4264_17895.
Propanoyl-CoA <=> Enzyme N6-(S-propyldihydrolipoyl)lysine. Propanoyl-CoA + Enzyme N6-(dihydrolipoyl)lysine <=> CoA + Enzyme N6-(S-propyldihydrolipoyl)lysine (R10998, EC 2.3.1.168). Catalysed by 2-oxoisovalerate dehydrogenase E2 component (dihydrolipoyl transacylase): N4264_05975.
L-Glutamate <=> L-Glutamine. L-Glutamine + H2O <=> L-Glutamate + Ammonia (R00256, EC 3.5.1.2, 6.3.5.5). Catalysed by glutaminase: N4264_24485; carbamoyl-phosphate synthase large subunit: carB; carbamoyl-phosphate synthase small subunit: carA.
2-Oxoglutaramate <=> 2-Oxoglutarate. 2-Oxoglutaramate + H2O <=> 2-Oxoglutarate + Ammonia (R00269, EC 3.5.1.3). Catalysed by omega-amidase: N4264_10320.
2-Oxoglutarate <=> L-Glutamate. 2 L-Glutamate + NADP+ <=> L-Glutamine + 2-Oxoglutarate + NADPH + H+ (R00114, EC 1.4.1.13). Catalysed by glutamate synthase (NADPH) large chain: gltB; glutamate synthase (NADPH) small chain: N4264_02080.
L-Glutamate <=> (S)-1-Pyrroline-5-carboxylate. (S)-1-Pyrroline-5-carboxylate + NAD+ + 2 H2O <=> L-Glutamate + NADH + H+ (R00707, EC 1.2.1.88). Catalysed by RHH-type transcriptional regulator, proline utilization regulon repressor / proline dehydrogenase / delta 1-pyrroline-5-carboxylate dehydrogenase: putA.
2-Oxoglutarate <=> L-Glutamate. L-Glutamate + NAD+ + H2O <=> 2-Oxoglutarate + Ammonia + NADH + H+ (R00243, EC 1.4.1.2). Catalysed by glutamate dehydrogenase: N4264_22775.
(4R)-4-Hydroxy-2-oxoglutarate <=> L-erythro-4-Hydroxyglutamate. L-erythro-4-Hydroxyglutamate + 2-Oxoglutarate <=> (4R)-4-Hydroxy-2-oxoglutarate + L-Glutamate (R05052, EC 2.6.1.1). Catalysed by aspartate aminotransferase: N4264_21800.
L-erythro-4-Hydroxyglutamate <=> L-1-Pyrroline-3-hydroxy-5-carboxylate. L-1-Pyrroline-3-hydroxy-5-carboxylate + NAD+ + 2 H2O <=> L-erythro-4-Hydroxyglutamate + NADH + H+ (R04444, EC 1.2.1.88). Catalysed by RHH-type transcriptional regulator, proline utilization regulon repressor / proline dehydrogenase / delta 1-pyrroline-5-carboxylate dehydrogenase: putA.
L-erythro-4-Hydroxyglutamate <=> L-1-Pyrroline-3-hydroxy-5-carboxylate. L-1-Pyrroline-3-hydroxy-5-carboxylate + NADP+ + 2 H2O <=> L-erythro-4-Hydroxyglutamate + NADPH + H+ (R04445, EC 1.2.1.88). Catalysed by RHH-type transcriptional regulator, proline utilization regulon repressor / proline dehydrogenase / delta 1-pyrroline-5-carboxylate dehydrogenase: putA.
L-erythro-4-Hydroxyglutamate <=> L-4-Hydroxyglutamate semialdehyde. L-erythro-4-Hydroxyglutamate + NADH + H+ <=> L-4-Hydroxyglutamate semialdehyde + NAD+ + H2O (R05051, EC 1.2.1.88). Catalysed by RHH-type transcriptional regulator, proline utilization regulon repressor / proline dehydrogenase / delta 1-pyrroline-5-carboxylate dehydrogenase: putA.
Glyoxylate <=> Glycolate. Glycolate + Acceptor <=> Glyoxylate + Reduced acceptor (R00476, EC 1.1.99.14). Catalysed by glycolate dehydrogenase iron-sulfur subunit: N4264_04215.
Glycine <=> L-2-Amino-3-oxobutanoic acid. Acetyl-CoA + Glycine <=> CoA + L-2-Amino-3-oxobutanoic acid (R00371, EC 2.3.1.29). Catalysed by glycine C-acetyltransferase: kbl (N4264_21685).
Glycine <=> L-Threonine. L-Threonine <=> Glycine + Acetaldehyde (R00751, EC 4.1.2.48). Catalysed by threonine aldolase: N4264_05645.
L-Threonine <=> L-2-Amino-3-oxobutanoic acid. L-Threonine + NAD+ <=> L-2-Amino-3-oxobutanoic acid + NADH + H+ (R01465, EC 1.1.1.103). Catalysed by threonine 3-dehydrogenase: tdh (N4264_09325).
Acetate <=> Acetyl adenylate. ATP + Acetate <=> Diphosphate + Acetyl adenylate (R00316, EC 6.2.1.1). Catalysed by acetyl-CoA synthetase: acs.
Acetyl adenylate <=> Acetyl-CoA. Acetyl adenylate + CoA <=> AMP + Acetyl-CoA (R00236, EC 6.2.1.1). Catalysed by acetyl-CoA synthetase: acs.
Acetyl phosphate <=> Acetate. Acetyl phosphate + H2O <=> Acetate + Orthophosphate (R00317, EC 3.6.1.7). Catalysed by acylphosphatase: N4264_22405.
Pyruvate <=> L-Cysteine. L-Cysteine + H2O <=> Hydrogen sulfide + Pyruvate + Ammonia (R00782, EC 4.4.1.1, 4.4.1.28). Catalysed by cystathionine gamma-lyase: N4264_06065; L-cysteine desulfidase: N4264_12880.
L-Cystine <=> Thiocysteine. L-Cystine + H2O <=> Pyruvate + Ammonia + Thiocysteine (R02408, EC 4.4.1.1). Catalysed by cystathionine gamma-lyase: N4264_06065.
L-Cysteate <=> 3-Sulfopyruvate. L-Cysteate + 2-Oxoglutarate <=> 3-Sulfopyruvate + L-Glutamate (R02433, EC 2.6.1.1). Catalysed by aspartate aminotransferase: N4264_21800.
D-Alanine <=> D-Alanyl-D-alanine. ATP + 2 D-Alanine <=> ADP + Orthophosphate + D-Alanyl-D-alanine (R01150, EC 6.3.2.4). Catalysed by D-alanine-D-alanine ligase: N4264_23740.
Pyruvate <=> Mercaptopyruvate. Mercaptopyruvate + Thioredoxin <=> Hydrogen sulfide + Pyruvate + Thioredoxin disulfide (R03105, EC 2.8.1.2). Catalysed by thiosulfate/3-mercaptopyruvate sulfurtransferase: N4264_13380, N4264_21020.
L-Cysteine <=> D-Cysteine (R00903, EC 5.1.1.10). Catalysed by amino-acid racemase: N4264_16605.
3-Sulfinylpyruvate <=> 3-Sulfino-L-alanine. 3-Sulfino-L-alanine + 2-Oxoglutarate <=> 3-Sulfinylpyruvate + L-Glutamate (R02619, EC 2.6.1.1). Catalysed by aspartate aminotransferase: N4264_21800.
Mercaptopyruvate <=> L-Cysteine. L-Cysteine + 2-Oxoglutarate <=> Mercaptopyruvate + Glutamate (R00896, EC 2.6.1.1). Catalysed by aspartate aminotransferase: N4264_21800.
Phosphoenolpyruvate <=> Pyruvate. Nucleoside triphosphate + Pyruvate <=> NDP + Phosphoenolpyruvate (R02320, EC 2.7.1.40). Catalysed by pyruvate kinase: pyk.
Oxaloacetate <=> L-Aspartate. L-Aspartate + H2O + Oxygen <=> Oxaloacetate + Ammonia + Hydrogen peroxide (R00357, EC 1.4.3.16). Catalysed by L-aspartate oxidase: N4264_23380.
2-Oxoglutarate <=> Succinyl-CoA. 2-Oxoglutarate + CoA + NAD+ <=> Succinyl-CoA + CO2 + NADH + H+ (R08549, EC 1.2.1.105). Catalysed by 2-oxoglutarate dehydrogenase E1 component: N4264_12415; dihydrolipoyl dehydrogenase: lpdA; 2-oxoglutarate dehydrogenase E2 component (dihydrolipoamide succinyltransferase): odhB.
D-Glutamate <=> D-Glutamine. D-Glutamine + H2O <=> D-Glutamate + Ammonia (R01579, EC 3.5.1.2). Catalysed by glutaminase: N4264_24485.
L-Glutamine <=> D-Glutamine (R00579, EC 5.1.1.10). Catalysed by amino-acid racemase: N4264_16605.
5'-Methylthioadenosine <=> 5'-S-Methyl-5'-thioinosine. 5'-Methylthioadenosine + H2O <=> 5'-S-Methyl-5'-thioinosine + Ammonia (R09660, EC 3.5.4.31). Catalysed by 5-methylthioadenosine/S-adenosylhomocysteine deaminase: N4264_10515.
5'-S-Methyl-5'-thioinosine <=> S-Methyl-5-thio-D-ribose 1-phosphate. 5'-S-Methyl-5'-thioinosine + Orthophosphate <=> Hypoxanthine + S-Methyl-5-thio-D-ribose 1-phosphate (R09668, EC 2.4.2.44). Catalysed by 5'-methylthioinosine phosphorylase: N4264_08595.
2-Methylpropanoyl-CoA <=> 2-Methylprop-2-enoyl-CoA. 2-Methylpropanoyl-CoA + Acceptor <=> 2-Methylprop-2-enoyl-CoA + Reduced acceptor (R02661, EC 1.3.8.7). Catalysed by acyl-CoA dehydrogenase: N4264_06765, N4264_15705.
2-Methylprop-2-enoyl-CoA <=> (S)-3-Hydroxyisobutyryl-CoA. 2-Methylprop-2-enoyl-CoA + H2O <=> (S)-3-Hydroxyisobutyryl-CoA (R04224, EC 4.2.1.17). Catalysed by 3-hydroxyacyl-CoA dehydrogenase / enoyl-CoA hydratase / 3-hydroxybutyryl-CoA epimerase: N4264_08500.
(S)-3-Hydroxyisobutyrate <=> (S)-Methylmalonate semialdehyde. (S)-3-Hydroxyisobutyrate + NAD+ <=> (S)-Methylmalonate semialdehyde + NADH + H+ (R05066, EC 1.1.1.31). Catalysed by 3-hydroxyisobutyrate dehydrogenase: N4264_02010.
(S)-Methylmalonate semialdehyde <=> Propanoyl-CoA. (S)-Methylmalonate semialdehyde + CoA + NAD+ <=> Propanoyl-CoA + CO2 + NADH + H+ (R00935, EC 1.2.1.27). Catalysed by malonate-semialdehyde dehydrogenase (acetylating) / methylmalonate-semialdehyde dehydrogenase: N4264_03925.
(S)-Methylmalonate semialdehyde <=> L-3-Aminoisobutanoate. L-Alanine + (S)-Methylmalonate semialdehyde <=> Pyruvate + L-3-Aminoisobutanoate (R04187, EC 2.6.1.18). Catalysed by beta-alanine--pyruvate transaminase: N4264_03920.
2-Methylpropanoyl-CoA <=> [Dihydrolipoyllysine-residue (2-methylpropanoyl)transferase] S-(2-methylpropanoyl)dihydrolipoyllysine. 2-Methylpropanoyl-CoA + Enzyme N6-(dihydrolipoyl)lysine <=> CoA + [Dihydrolipoyllysine-residue (2-methylpropanoyl)transferase] S-(2-methylpropanoyl)dihydrolipoyllysine (R02662, EC 2.3.1.168). Catalysed by 2-oxoisovalerate dehydrogenase E2 component (dihydrolipoyl transacylase): N4264_05975.
Phosphatidylcholine <=> Phosphatidate. Phosphatidylcholine + H2O <=> Phosphatidate + Choline (R01310, EC 3.1.4.4). Catalysed by phospholipase D1/2: N4264_17605.
D-Phenylalanine <=> Phenylpyruvate. D-Phenylalanine + H2O + Quinone <=> Phenylpyruvate + Ammonia + Hydroquinone (R01374, EC 1.4.5.1). Catalysed by D-amino-acid dehydrogenase: N4264_08610.
Phenylpyruvate <=> 2-Hydroxyphenylacetate. Phenylpyruvate + Oxygen <=> 2-Hydroxyphenylacetate + CO2 (R01372, EC 1.13.11.27). Catalysed by 4-hydroxyphenylpyruvate dioxygenase: hppD.
3-Fumarylpyruvate <=> Fumarate + Pyruvate. 3-Fumarylpyruvate + H2O <=> Fumarate + Pyruvate (R01085, EC 3.7.1.20). Catalysed by fumarylpyruvate hydrolase: N4264_04045.
L-Phenylalanine <=> N-Acetyl-L-phenylalanine. Acetyl-CoA + L-Phenylalanine <=> CoA + N-Acetyl-L-phenylalanine (R00693, EC 2.3.1.53). Catalysed by L-phenylalanine/L-methionine N-acetyltransferase: N4264_12955.
L-Phenylalanine <=> L-Tyrosine. Tetrahydrobiopterin + L-Phenylalanine + Oxygen <=> Dihydrobiopterin + L-Tyrosine + H2O (R01795, EC 1.14.16.1). Catalysed by phenylalanine-4-hydroxylase: phhA (N4264_01690).
L-Tyrosine + 3,4-Dihydroxy-L-phenylalanine <=> Dopaquinone. 3,4-Dihydroxy-L-phenylalanine + L-Tyrosine + Oxygen <=> Dopaquinone + 3,4-Dihydroxy-L-phenylalanine + H2O (R02078, EC 1.14.18.1). Catalysed by tyrosinase: N4264_04995, N4264_25580.
Itaconate <=> Itaconyl-CoA. ATP + Itaconate + CoA <=> ADP + Orthophosphate + Itaconyl-CoA (R02404, EC 6.2.1.5). Catalysed by succinyl-CoA synthetase alpha subunit: sucD; succinyl-CoA synthetase beta subunit: sucC.
D-Fructose 6-phosphate <=> D-Fructose 1,6-bisphosphate. Diphosphate + D-Fructose 6-phosphate <=> Orthophosphate + D-Fructose 1,6-bisphosphate (R00764, EC 2.7.1.90). Catalysed by ATP-dependent phosphofructokinase / diphosphate-dependent phosphofructokinase: N4264_05130.
GTP <=> GMP. GTP + H2O <=> GMP + Diphosphate (R00426, EC 3.6.1.9). Catalysed by nucleoside triphosphate diphosphatase: mazG.
GTP <=> Guanosine 3'-diphosphate 5'-triphosphate. ATP + GTP <=> AMP + Guanosine 3'-diphosphate 5'-triphosphate (R00429, EC 2.7.6.5). Catalysed by GTP pyrophosphokinase: N4264_21085; GTP diphosphokinase / guanosine-3',5'-bis(diphosphate) 3'-diphosphatase: N4264_24685.
Guanosine 3'-diphosphate 5'-triphosphate <=> Guanosine 3',5'-bis(diphosphate). Guanosine 3'-diphosphate 5'-triphosphate + H2O <=> Guanosine 3',5'-bis(diphosphate) + Orthophosphate (R03409, EC 3.6.1.11, 3.6.1.40). Catalysed by exopolyphosphatase / guanosine-5'-triphosphate,3'-diphosphate pyrophosphatase: ppx (N4264_19630).
Guanosine 3',5'-bis(diphosphate) <=> GDP. Guanosine 3',5'-bis(diphosphate) + H2O <=> GDP + Diphosphate (R00336, EC 3.1.7.2). Catalysed by GTP diphosphokinase / guanosine-3',5'-bis(diphosphate) 3'-diphosphatase: N4264_24685.
GDP <=> GTP. GTP + Pyruvate <=> GDP + Phosphoenolpyruvate (R00430, EC 2.7.1.40). Catalysed by pyruvate kinase: pyk.
GTP <=> 3',5'-Cyclic GMP. GTP <=> 3',5'-Cyclic GMP + Diphosphate (R00434, EC 4.6.1.1). Catalysed by adenylate cyclase: N4264_07500.
Guanine <=> GMP. GMP + Diphosphate <=> Guanine + 5-Phospho-alpha-D-ribose 1-diphosphate (R01229, EC 2.4.2.8). Catalysed by hypoxanthine phosphoribosyltransferase: N4264_08590.
Xanthine <=> Xanthosine 5'-phosphate. Xanthosine 5'-phosphate + Diphosphate <=> Xanthine + 5-Phospho-alpha-D-ribose 1-diphosphate (R02142, EC 2.4.2.8). Catalysed by hypoxanthine phosphoribosyltransferase: N4264_08590.
Xanthosine 5'-phosphate <=> Xanthosine. Xanthosine 5'-phosphate + H2O <=> Xanthosine + Orthophosphate (R02719, EC 3.1.3.5). Catalysed by 5'-nucleotidase: N4264_07385; 5'/3'-nucleotidase: surE.
Deoxyguanosine <=> dGMP. dGMP + H2O <=> Deoxyguanosine + Orthophosphate (R01968, EC 3.1.3.5). Catalysed by 5'-nucleotidase: N4264_07385; 5'/3'-nucleotidase: surE.
Dihydrofolate <=> Folate. Dihydrofolate + NAD+ <=> Folate + NADH + H+ (R02235, EC 1.5.1.3). Catalysed by dihydrofolate reductase: N4264_22345.
Folate <=> Tetrahydrofolate. Tetrahydrofolate + 2 NAD+ <=> Folate + 2 NADH + 2 H+ (R00937, EC 1.5.1.3). Catalysed by dihydrofolate reductase: N4264_22345.
Folinic acid <=> 5,10-Methenyltetrahydrofolate. ATP + Folinic acid + H+ <=> ADP + Orthophosphate + 5,10-Methenyltetrahydrofolate (R02301, EC 6.3.3.2). Catalysed by 5-formyltetrahydrofolate cyclo-ligase: N4264_05830.
Tetrahydrofolate <=> 10-Formyltetrahydrofolate. L-Methionyl-tRNA + 10-Formyltetrahydrofolate <=> Tetrahydrofolate + N-Formylmethionyl-tRNA (R03940, EC 2.1.2.9). Catalysed by methionyl-tRNA formyltransferase: fmt (N4264_24290).
Tetrahydrofolate <=> 5,10-Methenyltetrahydrofolate. 5'-Phosphoribosylglycinamide + 5,10-Methenyltetrahydrofolate + H2O <=> 5'-Phosphoribosyl-N-formylglycinamide + Tetrahydrofolate (R04326, EC 2.1.2.2). Catalysed by phosphoribosylglycinamide formyltransferase 1: purN.
Folate <=> Tetrahydrofolate. Tetrahydrofolate + 2 NADP+ <=> Folate + 2 NADPH + 2 H+ (R00940, EC 1.5.1.3). Catalysed by dihydrofolate reductase: N4264_22345.
Dihydrofolate <=> Folate. Dihydrofolate + NADP+ <=> Folate + NADPH + H+ (R02236, EC 1.5.1.3). Catalysed by dihydrofolate reductase: N4264_22345.
Thiosulfate <=> Sulfite. Thiosulfate + Cyanide ion <=> Sulfite + Thiocyanate (R01931, EC 2.8.1.1). Catalysed by thiosulfate/3-mercaptopyruvate sulfurtransferase: N4264_13380, N4264_21020.
P1,P4-Bis(5'-adenosyl)tetraphosphate <=> ADP. P1,P4-Bis(5'-adenosyl)tetraphosphate + H2O <=> 2 ADP (R00125, EC 3.6.1.41). Catalysed by bis(5'-nucleosyl)-tetraphosphatase (symmetrical): N4264_22340.
AMP <=> Adenine. AMP + H2O <=> Adenine + D-Ribose 5-phosphate (R00182, EC 3.2.2.4). Catalysed by AMP nucleosidase: N4264_05705; pyrimidine/purine-5'-nucleotide nucleosidase: ppnN (N4264_07645).
AMP <=> Adenosine. ATP + Adenosine <=> ADP + AMP (R00185, EC 2.7.1.20). Catalysed by adenosine kinase: N4264_05235.
ATP <=> AMP. ATP + H2O <=> AMP + Diphosphate (R00087, EC 3.6.1.9). Catalysed by nucleoside triphosphate diphosphatase: mazG.
ATP <=> 3',5'-Cyclic AMP. ATP <=> 3',5'-Cyclic AMP + Diphosphate (R00089, EC 4.6.1.1). Catalysed by adenylate cyclase: N4264_07500.
dATP <=> dADP. dATP + Pyruvate <=> dADP + Phosphoenolpyruvate (R01138, EC 2.7.1.40). Catalysed by pyruvate kinase: pyk.
dADP <=> dAMP. ATP + dAMP <=> ADP + dADP (R01547, EC 2.7.4.3). Catalysed by adenylate kinase: N4264_05135.
dAMP <=> Deoxyadenosine. dAMP + H2O <=> Deoxyadenosine + Orthophosphate (R02088, EC 3.1.3.5). Catalysed by 5'-nucleotidase: N4264_07385; 5'/3'-nucleotidase: surE.
Sulfite <=> Sulfate. Sulfite + Quinone + H2O <=> Sulfate + Hydroquinone (R11487, EC 1.8.5.6). Catalysed by sulfite dehydrogenase (quinone) subunit SoeA: N4264_24435; sulfite dehydrogenase (quinone) subunit SoeC: N4264_24450.
L-Methionine <=> L-Methionine S-oxide. L-Methionine + Thioredoxin disulfide + H2O <=> L-Methionine S-oxide + Thioredoxin (R02025, EC 1.8.4.14). Catalysed by L-methionine (R)-S-oxide reductase: N4264_03145.
Cob(I)yrinate a,c diamide <=> Adenosyl cobyrinate a,c diamide. Cob(I)yrinate a,c diamide + ATP <=> Adenosyl cobyrinate a,c diamide + Triphosphate (R05220, EC 2.5.1.17). Catalysed by cob(I)alamin adenosyltransferase: N4264_22235; cob(I)alamin adenosyltransferase: cobO.
Hypoxanthine <=> Adenine. Adenine + H2O <=> Hypoxanthine + Ammonia (R01244, EC 3.5.4.2). Catalysed by adenine deaminase: N4264_03200.
IMP <=> Hypoxanthine. IMP + Diphosphate <=> Hypoxanthine + 5-Phospho-alpha-D-ribose 1-diphosphate (R01132, EC 2.4.2.8). Catalysed by hypoxanthine phosphoribosyltransferase: N4264_08590.
Dimethylallyl diphosphate <=> tRNA containing 6-isopentenyladenosine. Dimethylallyl diphosphate + tRNA adenine <=> Diphosphate + tRNA containing 6-isopentenyladenosine (R01122, EC 2.5.1.75). Catalysed by tRNA dimethylallyltransferase: miaA (N4264_09340).
3-Methyl-2-oxobutanoic acid <=> L-Valine. L-Valine + Pyruvate <=> 3-Methyl-2-oxobutanoic acid + L-Alanine (R01215, EC 2.6.1.66). Catalysed by valine--pyruvate aminotransferase: N4264_05905; alanine-synthesizing transaminase: N4264_05735.
3-Methyl-2-oxobutanoic acid <=> L-Valine. L-Valine + H2O + NAD+ <=> 3-Methyl-2-oxobutanoic acid + Ammonia + NADH + H+ (R01434, EC 1.4.1.9). Catalysed by leucine dehydrogenase: N4264_19005.
